alpha-Linolenic acid metabolism in Prevotella melaninogenica (strain ATCC 25845 / DSM 7089 / JCM 6325 / VPI 2381 / B282)
Subsystem of Path2Models BMID000000141768, a genome-scale metabolic model of Prevotella melaninogenica (strain ATCC 25845 / DSM 7089 / JCM 6325 / VPI 2381 / B282). It holds 3 reactions and 1 gene.
The model assigns no subsystems; reactions are grouped by the KEGG pathway of their KEGG reaction, so a group may be only a fragment of its pathway. Arrows are two-way because the pipeline did not curate directions.

1. R07889, EC 4.2.1.17, 4.2.1.74
   H2O + OPC8-trans-2-enoyl-CoA ⇌ OPC8-3-hydroxyacyl-CoA  (intracellular)
   Genes: MetaCyc_GH7V_2169_MONOMER

2. R07893, EC 4.2.1.17, 4.2.1.74
   H2O + OPC6-trans-2-enoyl-CoA ⇌ OPC6-3-hydroxyacyl-CoA  (intracellular)
   Genes: MetaCyc_GH7V_2169_MONOMER

3. R07897, EC 4.2.1.17, 4.2.1.74
   H2O + OPC4-trans-2-enoyl-CoA ⇌ OPC4-3-hydroxyacyl-CoA  (intracellular)
   Genes: MetaCyc_GH7V_2169_MONOMER